Cardiolipin Biosynthesis CL(18:0/16:1(9Z)/20:3(11Z,14Z,17Z)/20:2(11Z,14Z)) (PW291613)

Organism: Mus musculus
Category: Metabolic
Propagated by homology from PW213976

Reactions among these elements
1. Dihydroxyacetone phosphate + NADH => Glycerol 3-phosphate + NAD; catalyst: Glycerol-3-phosphate dehydrogenase [NAD(+)], cytoplasmic (Gpd1)
2. LysoPA(18:0/0:0) + Palmitoleyl-CoA => PA(18:0/16:1(9Z)) + Coenzyme A; catalyst: 1-Acyl-sn-glycerol-3-phosphate acyltransferase epsilon (Agpat5)
3. Cytidine triphosphate + PA(18:0/16:1(9Z)) => Pyrophosphate + CDP-DG(18:0/16:1(9Z)); catalyst: Phosphatidate cytidylyltransferase 2 (Cds2)
4. CDP-DG(18:0/16:1(9Z)) + Glycerol 3-phosphate => PGP(18:0/16:1(9Z)) + Cytidine monophosphate; catalyst: CDP-diacylglycerol--glycerol-3-phosphate 3-phosphatidyltransferase, mitochondrial (Pgs1)

Proteins
Glycerol-3-phosphate dehydrogenase [NAD(+)], cytoplasmic (Gpd1, P13707); Glycerol-3-phosphate dehydrogenase [NAD(+)], cytoplasmic (Gpd1, Q5DTS5); 1-Acyl-sn-glycerol-3-phosphate acyltransferase epsilon (Agpat5, Q9D1E8); 1-acyl-sn-glycerol-3-phosphate acyltransferase epsilon (Agpat5, Q8CGN6); Phosphatidate cytidylyltransferase 2 (Cds2, Q99L43); Phosphatidate cytidylyltransferase 2 (Cds2, Q6NSU1); CDP-diacylglycerol--glycerol-3-phosphate 3-phosphatidyltransferase, mitochondrial (Pgs1, Q8BHF7); CDP-diacylglycerol--glycerol-3-phosphate 3-phosphatidyltransferase, mitochondrial (Pgs1, Q8R4R7); Phosphatidylglycerophosphatase and protein-tyrosine phosphatase 1 (Ptpmt1, Q66GT5); Phosphatidylglycerophosphatase and protein-tyrosine phosphatase 1 (Ptpmt1, Q9D622); Glycerol-3-phosphate acyltransferase; Cardiolipin synthase

Genes in the diagram
Gpam, Crls1

Metabolites
CDP-DG(18:0/16:1(9Z)); Coenzyme A; Cytidine monophosphate; Cytidine triphosphate; Dihydroxyacetone phosphate; Glycerol 3-phosphate; Heptadecanoyl-CoA; Hydrogen Ion; LysoPA(18:0/0:0); NAD; NADH; PA(18:0/16:1(9Z)); Palmitoleyl-CoA; PG(16:0/16:0); PGP(18:0/16:1(9Z)); Phosphate; Pyrophosphate; Water

Description
Cardiolipin (CL) is an important component of the inner mitochondrial membrane where it constitutes about 20% of the total lipid composition. It is essential for the optimal function of numerous enzymes that are involved in mitochondrial energy metabolism (Wikipedia). Cardiolipin biosynthesis occurs mainly in the mitochondria, but there also exists an alternative synthesis route for CDP-diacylglycerol that takes place in the endoplasmic reticulum. This second route may supplement this pathway. All membrane-localized enzymes are coloured dark green in the image. First, dihydroxyacetone phosphate (or glycerone phosphate) from glycolysis is used by the cytosolic enzyme glycerol-3-phosphate dehydrogenase [NAD(+)] to synthesize sn-glycerol 3-phosphate. Second, the mitochondrial outer membrane enzyme glycerol-3-phosphate acyltransferase esterifies an acyl-group to the sn-1 position of sn-glycerol 3-phosphate to form 1-acyl-sn-glycerol 3-phosphate (lysophosphatidic acid or LPA). Third, the enzyme 1-acyl-sn-glycerol-3-phosphate acyltransferase converts LPA into phosphatidic acid (PA or 1,2-diacyl-sn-glycerol 3-phosphate) by esterifying an acyl-group to the sn-2 position of the glycerol backbone. PA is then transferred to the inner mitochondrial membrane to continue cardiolipin synthesis. Fourth, magnesium-dependent phosphatidate cytidylyltransferase catalyzes the conversion of PA into CDP-diacylglycerol. Fifth, CDP-diacylglycerol--glycerol-3-phosphate 3-phosphatidyltransferase synthesizes phosphatidylglycerophosphate (PGP). Sixth, phosphatidylglycerophosphatase and protein-tyrosine phosphatase dephosphorylates PGP to form phosphatidylglycerol (PG). Last, cardiolipin synthase catalyzes the synthesis of cardiolipin by transferring a phosphatidyl group from a second CDP-diacylglycerol to PG. It requires a divalent metal cation cofactor.